Path2Models BMID000000141281: Pentose phosphate pathway
Organism: Lactococcus garvieae (strain ATCC 49156 / DSM 6783 / NCIMB 13208 / YT-3)
26 reactions and 37 genes.
The model assigns no subsystems; reactions are grouped by the KEGG pathway of their KEGG reaction, so a group may be only a fragment of its pathway. Arrows are two-way because the pipeline did not curate directions.

1. D-fructose-1,6-bisphosphate D-glyceraldehyde-3-phosphate-lyase (glycerone-phosphate-forming), EC 4.1.2.13
   D-fructofuranose 1,6-bisphosphate(4-) <-> D-glyceraldehyde 3-phosphate + glycerone phosphate  (intracellular)
   Genes: LCGT_1461 or LCGT_1652 or MetaCyc_GH14_1694_MONOMER

2. 2-dehydro-3-deoxy-D-gluconate-6-phosphate D-glyceraldehyde-3-phosphate-lyase, EC 4.1.2.-, 4.1.2.14
   pyruvate + D-glyceraldehyde 3-phosphate <-> 2-dehydro-3-deoxy-6-phosphonato-D-gluconate(3-)  (intracellular)
   Genes: LCGT_0610

3. 2-deoxy-D-ribose-5-phosphate acetaldehyde-lyase (D-glyceraldehyde-3-phosphate-forming), EC 4.1.2.4
   D-glyceraldehyde 3-phosphate + acetaldehyde <-> 2-deoxy-D-ribofuranose 5-phosphate(2-)  (intracellular)
   Genes: LCGT_1158 or MetaCyc_GH14_1178_MONOMER

4. R02750, EC 2.7.1.15
   H(+) + 2-deoxy-D-ribofuranose 5-phosphate(2-) + ADP <-> ATP + Deoxyribose  (intracellular)
   Genes: LCGT_0946

5. 2-deoxy-D-ribose 1-phosphate 1,5-phosphomutase, EC 5.4.2.7
   2-deoxy-alpha-D-ribose 1-phosphate(2-) <-> 2-deoxy-D-ribofuranose 5-phosphate(2-)  (intracellular)
   Genes: LCGT_0717 or MetaCyc_GH14_734_MONOMER

6. Sedoheptulose-7-phosphate:D-glyceraldehyde-3-phosphate glycolaldehyde transferase, EC 2.2.1.1
   sedoheptulose 7-phosphate(2-) + D-glyceraldehyde 3-phosphate <-> D-xylulose 5-phosphate(2-) + D-ribose 5-phosphate  (intracellular)
   Genes: LCGT_0642 or MetaCyc_GH14_657_MONOMER

7. ATP:D-ribose-5-phosphate diphosphotransferase, EC 2.7.6.1
   H(+) + AMP + 5-phosphoribosyl diphosphate <-> ATP + D-ribose 5-phosphate  (intracellular)
   Genes: LCGT_0689 or LCGT_1602 or MetaCyc_GH14_706_MONOMER or MetaCyc_GH14_1644_MONOMER

8. D-Ribose 1,5-phosphomutase, EC 5.4.2.2, 5.4.2.7
   alpha-D-ribose 1-phosphate(2-) <-> D-ribose 5-phosphate  (intracellular)
   Genes: LCGT_0717 or LCGT_1574 or MetaCyc_GH14_734_MONOMER

9. ATP:D-ribose 5-phosphotransferase, EC 2.7.1.15
   H(+) + ADP + D-ribose 5-phosphate <-> ATP + beta-D-ribose  (intracellular)
   Genes: LCGT_0946

10. D-ribose-5-phosphate aldose-ketose-isomerase, EC 5.3.1.20, 5.3.1.6
   D-ribulose 5-phosphate(2-) <-> D-ribose 5-phosphate  (intracellular)
   Genes: LCGT_1913 or MetaCyc_GH14_1974_MONOMER

11. D-Ribulose-5-phosphate 3-epimerase, EC 5.1.3.1
   D-xylulose 5-phosphate(2-) <-> D-ribulose 5-phosphate(2-)  (intracellular)
   Genes: LCGT_1664 or MetaCyc_GH14_1706_MONOMER

12. 6-phospho-D-gluconate:NADP+ 2-oxidoreductase (decarboxylating), EC 1.1.1.-, 1.1.1.44
   CO(2) + D-ribulose 5-phosphate(2-) + NADPH <-> 6-phosphonatooxy-D-gluconate + NADP(+)  (intracellular)
   Genes: LCGT_1257 or LCGT_1512 or MetaCyc_GH14_1277_MONOMER or MetaCyc_GH14_1535_MONOMER

13. 6-Phospho-D-glucono-1,5-lactone lactonohydrolase, EC 3.1.1.31
   H2O + 6-O-phosphono-D-glucono-1,5-lactone <-> H(+) + 6-phosphonatooxy-D-gluconate  (intracellular)
   Genes: LCGT_1861 or MetaCyc_GH14_1966_MONOMER

14. ATP:D-Gluconate 6-phosphotransferase, EC 2.7.1.12
   H(+) + 6-phosphonatooxy-D-gluconate + ADP <-> ATP + D-gluconate  (intracellular)
   Genes: LCGT_1256 or MetaCyc_GH14_1276_MONOMER

15. D-Glucono-1,5-lactone lactonohydrolase, EC 3.1.1.17
   H2O + D-glucono-1,5-lactone <-> H(+) + D-gluconate  (intracellular)

16. D-glucose-6-phosphate:NADP+ 1-oxidoreductase, EC 1.1.1.49
   H(+) + 6-O-phosphono-D-glucono-1,5-lactone + NADPH <-> NADP(+) + beta-D-glucose 6-phosphate(2-)  (intracellular)
   Genes: LCGT_1905 or MetaCyc_GH14_1966_MONOMER

17. alpha-D-Glucose 6-phosphate ketol-isomerase, EC 5.1.3.15, 5.3.1.9
   alpha-D-glucose 6-phosphate(2-) <-> beta-D-glucose 6-phosphate(2-)  (intracellular)
   Genes: LCGT_1866

18. D-glyceraldehyde 3-phosphate:NADP+ oxidoreductase, EC 1.2.1.9
   H2O + NADP(+) + D-glyceraldehyde 3-phosphate <-> 2 H(+) + 3-phospho-D-glycerate + NADPH  (intracellular)
   Genes: MetaCyc_GH14_1983_MONOMER

19. D-Fructose 6-phosphate:D-glyceraldehyde-3-phosphate glycolaldehyde transferase, EC 2.2.1.1
   D-xylulose 5-phosphate(2-) + D-erythrose 4-phosphate(2-) <-> D-glyceraldehyde 3-phosphate + beta-D-fructofuranose 6-phosphate(2-)  (intracellular)
   Genes: LCGT_0642 or MetaCyc_GH14_657_MONOMER

20. sedoheptulose-7-phosphate:D-glyceraldehyde-3-phosphate glyceronetransferase, EC 2.2.1.2
   D-erythrose 4-phosphate(2-) + beta-D-fructofuranose 6-phosphate(2-) <-> sedoheptulose 7-phosphate(2-) + D-glyceraldehyde 3-phosphate  (intracellular)

21. D-Xylulose 5-phosphate D-glyceraldehyde-3-phosphate-lyase (adding phosphate; acetyl-phosphate-forming), EC 4.1.2.22, 4.1.2.9
   H2O + acetyl phosphate(2-) + D-glyceraldehyde 3-phosphate <-> D-xylulose 5-phosphate(2-) + phosphate  (intracellular)

22. ATP:D-fructose-6-phosphate 1-phosphotransferase, EC 2.7.1.11
   H(+) + D-fructofuranose 1,6-bisphosphate(4-) + ADP <-> ATP + beta-D-fructofuranose 6-phosphate(2-)  (intracellular)
   Genes: LCGT_1316 or LCGT_1472 or MetaCyc_GH14_1337_MONOMER

23. D-Fructose-1,6-bisphosphate 1-phosphohydrolase, EC 3.1.3.11
   H2O + D-fructofuranose 1,6-bisphosphate(4-) <-> beta-D-fructofuranose 6-phosphate(2-) + phosphate  (intracellular)
   Genes: LCGT_1472 or LCGT_1316 or MetaCyc_GH14_1495_MONOMER

24. alpha-D-Glucose 6-phosphate ketol-isomerase, EC 5.3.1.9
   beta-D-fructofuranose 6-phosphate(2-) <-> alpha-D-glucose 6-phosphate(2-)  (intracellular)
   Genes: LCGT_1866 or MetaCyc_GH14_1926_MONOMER

25. ADP:D-fructose-6-phosphate 1-phosphotransferase, EC 2.7.1.146
   H(+) + AMP + D-fructofuranose 1,6-bisphosphate(4-) <-> ADP + beta-D-fructofuranose 6-phosphate(2-)  (intracellular)
   Genes: LCGT_1316 or LCGT_1472

26. ATP:(R)-glycerate 2-phosphotransferase, EC 2.7.1.165, 2.7.1.31
   H(+) + 2-phospho-D-glycerate + ADP <-> D-glycerate + ATP  (intracellular)
   Genes: MetaCyc_GH14_589_MONOMER